One subsystem of AGORA 1.03 Prevotella salivae DSM 15606, a genome-scale metabolic model of Prevotella salivae DSM 15606: 18 reactions and 4 genes.

1. Hydrolysis of L-alanyl-L-aspartate
   L-alanyl-L-aspartate + H2O <=> L-alanine + L-aspartate(1-)  (cytosol)
   Genes: 888832.3.peg.1432 or 888832.3.peg.2102 or 888832.3.peg.2373 or 888832.3.peg.358

2. Hydrolysis of L-alanyl-L-glutamine
   L-alanyl-L-glutamine + H2O <=> L-alanine + L-glutamine  (cytosol)
   Genes: 888832.3.peg.1432 or 888832.3.peg.2102 or 888832.3.peg.2373 or 888832.3.peg.358

3. Hydrolysis of L-alanyl-L-glutamate
   L-alanyl-L-glutamate + H2O <=> L-alanine + L-glutamate(1-)  (cytosol)
   Genes: 888832.3.peg.1432 or 888832.3.peg.2102 or 888832.3.peg.2373 or 888832.3.peg.358

4. Hydrolysis of L-alanylglycine
   L-alanylglycine + H2O <=> L-alanine + Glycine  (cytosol)
   Genes: 888832.3.peg.1432 or 888832.3.peg.2102 or 888832.3.peg.2373 or 888832.3.peg.358

5. Hydrolysis of L-alanyl-L-histidine
   L-alanyl-L-histidine + H2O <=> L-alanine + L-histidine  (cytosol)
   Genes: 888832.3.peg.1432 or 888832.3.peg.2102 or 888832.3.peg.2373 or 888832.3.peg.358

6. Hydrolysis of L-alanyl-L-leucine
   L-alanyl-L-leucine + H2O <=> L-alanine + L-leucine  (cytosol)
   Genes: 888832.3.peg.1432 or 888832.3.peg.2102 or 888832.3.peg.2373 or 888832.3.peg.358

7. Hydrolysis of L-alanyl-L-threonine
   L-alanyl-L-threonine + H2O <=> L-alanine + L-threonine  (cytosol)
   Genes: 888832.3.peg.1432 or 888832.3.peg.2102 or 888832.3.peg.2373 or 888832.3.peg.358

8. Hydrolysis of L-methionyl-L-alanine
   H2O + L-methionyl-L-alanine <=> L-alanine + L-methionine  (cytosol)
   Genes: 888832.3.peg.1432 or 888832.3.peg.2102 or 888832.3.peg.2373 or 888832.3.peg.358

9. Hydrolysis of Glycyl-L-methionine
   Glycyl-L-methionine + H2O <=> Glycine + L-methionine  (cytosol)
   Genes: 888832.3.peg.1432 or 888832.3.peg.2102 or 888832.3.peg.2373 or 888832.3.peg.358

10. Hydrolysis of Glycyl-L-asparagine
   Glycyl-L-asparagine + H2O <=> L-asparagine + Glycine  (cytosol)
   Genes: 888832.3.peg.1432 or 888832.3.peg.2102 or 888832.3.peg.2373 or 888832.3.peg.358

11. Hydrolysis of Glycyl-L-aspartate
   Glycyl-L-aspartate + H2O <=> L-aspartate(1-) + Glycine  (cytosol)
   Genes: 888832.3.peg.1432 or 888832.3.peg.2102 or 888832.3.peg.2373 or 888832.3.peg.358

12. Hydrolysis of Glycyl-L-glutamine
   Glycyl-L-glutamine + H2O <=> L-glutamine + Glycine  (cytosol)
   Genes: 888832.3.peg.1432 or 888832.3.peg.2102 or 888832.3.peg.2373 or 888832.3.peg.358

13. Hydrolysis of Glycyl-L-glutamate
   Glycyl-L-glutamate + H2O <=> L-glutamate(1-) + Glycine  (cytosol)
   Genes: 888832.3.peg.1432 or 888832.3.peg.2102 or 888832.3.peg.2373 or 888832.3.peg.358

14. Hydrolysis of Glycylleucine, EC 3.4.11.2
   Glycylleucine + H2O <=> Glycine + L-leucine  (cytosol)
   Genes: 888832.3.peg.1432 or 888832.3.peg.2102 or 888832.3.peg.2373 or 888832.3.peg.358

15. Hydrolysis of Glycylphenylalanine, EC 3.4.11.2, 3.4.13
   Glycylphenylalanine + H2O <=> Glycine + L-phenylalanine  (cytosol)
   Genes: 888832.3.peg.1432 or 888832.3.peg.2102 or 888832.3.peg.2373 or 888832.3.peg.358

16. Hydrolysis of Prolylglycine, EC 3.4.13.18
   Glycylproline + H2O <=> Glycine + L-proline  (cytosol)
   Genes: 888832.3.peg.1432 or 888832.3.peg.2102 or 888832.3.peg.2373 or 888832.3.peg.358

17. Hydrolysis of Glycyl-L-tyrosine
   Glycyl-L-tyrosine + H2O <=> Glycine + L-tyrosine  (cytosol)
   Genes: 888832.3.peg.1432 or 888832.3.peg.2102 or 888832.3.peg.2373 or 888832.3.peg.358

18. Gly-Cys aminopeptidase
   Gly-Cys + H2O => L-cysteine + Glycine  (cytosol)
   Genes: 888832.3.peg.1432 or 888832.3.peg.2102 or 888832.3.peg.2373 or 888832.3.peg.358

Subsystem: Peptide metabolism